AGORA2 Acinetobacter baumannii NIPH 290: Beta-alanine metabolism
Organism: Acinetobacter baumannii NIPH 290
4 reactions and 9 genes.

reaction | equation | compartment | EC | gene rule | PMID
Aminobutyraldehyde Dehydrogenase | 4-Aminobutanal + H2O + NAD+ -> 4-Aminobutanoate + 2 H+ + NADH | cytosol | 1.2.1.-, 1.2.1.19, 1.2.1.3 | (F914_RS13015 or F914_RS16965 or F914_RS10805 or F914_RS10610 or F914_RS17800 or F914_RS18525 or F914_RS21270) or F914_RS17840 | -
4-Aminobutyraldehyde:nad[c]+ oxidoreductase | 4-Aminobutanal + H2O + NADP+ <-> 4-Aminobutanoate + 2 H+ + NADPH | cytosol | 1.2.1.3 | F914_RS21270 or F914_RS10610 or F914_RS17800 or F914_RS18525 or F914_RS10805 or F914_RS16965 or F914_RS13015 | -
Aspartate 1-Decarboxylase | L-aspartate + H+ -> beta-alanine + CO2 | cytosol | 4.1.1.11, 4.1.1.15 | 1217631.3.2941.peg | -
Beta-Aminopropion Aldehyde:NAD+ Oxidoreductase | beta-Aminopropion aldehyde + H2O + NAD+ -> beta-alanine + 2 H+ + NADH | cytosol | - | F914_RS13015 or F914_RS16965 or F914_RS10805 or F914_RS10610 or F914_RS17800 or F914_RS18525 or F914_RS21270 | -